One subsystem of AGORA2 Lactobacillus casei W56, a genome-scale metabolic model of Lactobacillus casei W56, version 2.01: 15 reactions and 21 genes.
Reactions are grouped by the subsystem they have in other AGORA2 strains.

- L-aspartate + ATP → 4-Phospho-L-aspartate + ADP in the cytoplasm. aspartate kinase, irreversible, encoded by 1215914.3.103.peg or 1215914.3.2397.peg.
- L-Aspartate 4-semialdehyde + NADP+ + phosphate ⇌ 4-Phospho-L-aspartate + H+ + NADPH in the cytoplasm. aspartate-semialdehyde dehydrogenase (EC 1.2.1.11), encoded by 1215914.3.105_2.peg.
- Choline + NAD+ → betaine aldehyde + H+ + NADH in the cytoplasm. choline dehydrogenase (EC 1.1.1.-, 1.1.1.1), encoded by BN194_RS04130 or BN194_RS11770 or WP_012492231.1 or WP_012492110.1 or WP_012492121.1.
- Hydrogen sulfide + L-serine → L-cysteine + H2O in the cytoplasm. L-Serine hydro-lyase (adding homocysteine), encoded by BN194_RS15525.
- S-Aminomethyldihydrolipoylprotein + 5,6,7,8-Tetrahydrofolate → Dihydrolipolprotein + 5,10-Methylenetetrahydrofolate + Ammonium in the cytoplasm. glycine cleavage complex (EC 2.1.2.10), encoded by (BN194_RS06850 and unknown gene) or BN194_RS09645 or WP_003591077.1 or WP_003599044.1 or BN194_RS09650.
- Dihydrolipolprotein + NAD+ → H+ + Lipoylprotein + NADH in the cytoplasm. glycine-cleavage complex (EC 1.8.1.4), encoded by (BN194_RS06850 and unknown genes and BN194_RS06850 and unknown gene).
- L-serine + 5,6,7,8-Tetrahydrofolate ⇌ Glycine + H2O + 5,10-Methylenetetrahydrofolate in the cytoplasm. Glycine Hydroxymethyltransferase, Reversible (EC 2.1.2.1), encoded by 1215914.3.1393.peg.
- H+ + 3-hydroxypyruvate + NADH ⇌ D-glycerate + NAD+ in the cytoplasm. glycerate dehydrogenase (EC 1.1.1.29), encoded by BN194_RS00930 or BN194_RS00930 or BN194_RS00930.
- H+ + 3-hydroxypyruvate + NADPH ⇌ D-glycerate + NADP+ in the cytoplasm. Glycerate dehydrogenase (NADP) (EC 1.1.1.79, 1.1.1.81), encoded by BN194_RS00930 or BN194_RS00930.
- L-homoserine + NAD+ ⇌ L-Aspartate 4-semialdehyde + H+ + NADH in the cytoplasm. homoserine dehydrogenase (NADH) (EC 1.1.1.3), encoded by 1215914.3.2396.peg.
- L-homoserine + NADP+ ⇌ L-Aspartate 4-semialdehyde + H+ + NADPH in the cytoplasm. homoserine dehydrogenase (NADPH) (EC 1.1.1.3), encoded by 1215914.3.2396.peg.
- ATP + L-homoserine → ADP + H+ + O-phosphonato-L-homoserine(2-) in the cytoplasm. homoserine kinase (EC 2.7.1.39), encoded by 1215914.3.2394_6.peg.
- H2O + O-phosphonato-L-homoserine(2-) → phosphate + L-threonine in the cytoplasm. Threonine Synthase (EC 4.2.3.1), encoded by 1215914.3.2395.peg.
- L-threonine → 2-Oxobutanoate + Ammonium in the cytoplasm. L-Threonine Deaminase (EC 4.3.1.19), encoded by 1215914.3.2423_2.peg.
- 3-Phospho-D-glycerate + NAD+ ⇌ 3-phosphonatooxypyruvate(3-) + H+ + NADH in the cytoplasm. 3-Phospho-D-glycerateNAD+ 2-oxidoreductase (EC 1.1.1.95), encoded by 1215914.3.1726.peg.

Subsystem: Glycine, serine, alanine, and threonine metabolism